bin_48 (hariszaf/microbetag): Threonine and Lysine Metabolism
Organism: an organism or community that the file does not name
15 reactions and 19 genes.
The model file names no subsystems; reactions are grouped by the subsystem or pathway that their identifiers have in BiGG, VMH, KEGG or MetaCyc, so a group may be only a fragment of its pathway.

reaction | equation | compartment | EC | gene rule | PMID
ASPK: Aspartate kinase | L-Aspartate + ATP <-> 4-Phospho-L-aspartate + ADP | cytosol | 2.7.2.4 | bin_48_peg_3680 or bin_48_peg_698 | -
ASAD: Aspartate-semialdehyde dehydrogenase | L-Aspartate 4-semialdehyde + NADP+ + Phosphate <-> 4-Phospho-L-aspartate + H+ + NADPH | cytosol | 1.2.1.11 | bin_48_peg_1870 | -
ATHRDHr: L-allo-threonine dehydrogenase | L-Allo-threonine + NADP+ <-> L-2-Amino-3-oxobutanoate + H+ + NADPH | cytosol | 1.1.1.381 | bin_48_peg_3606 or bin_48_peg_556 | -
HSDy: Homoserine dehydrogenase (NADPH) | L-Homoserine + NADP+ <-> L-Aspartate 4-semialdehyde + H+ + NADPH | cytosol | 1.1.1.3 | bin_48_peg_3680 | -
DHDPS: Dihydrodipicolinate synthase | L-Aspartate 4-semialdehyde + Pyruvate -> 2,3-Dihydrodipicolinate + 2 H2O + H+ | cytosol | - | bin_48_peg_1040 or bin_48_peg_752 | -
DHDPRy: Dihydrodipicolinate reductase (NADPH) | 2,3-Dihydrodipicolinate + H+ + NADPH -> NADP+ + 2,3,4,5-Tetrahydrodipicolinate | cytosol | 1.3.1.26 | bin_48_peg_108 or bin_48_peg_3102 | -
THDPS: Tetrahydrodipicolinate succinylase | H2O + Succinyl-CoA + 2,3,4,5-Tetrahydrodipicolinate -> CoA + N-Succinyl-2-L-amino-6-oxoheptanedioate | cytosol | 2.3.1.117 | bin_48_peg_1245 | -
SDPTA: Succinyldiaminopimelate transaminase | 2-Oxoglutarate + N-Succinyl-LL-2,6-diaminoheptanedioate <-> L-Glutamate + N-Succinyl-2-L-amino-6-oxoheptanedioate | cytosol | 2.6.1.17 | bin_48_peg_1531 or bin_48_peg_187 or bin_48_peg_3260 | -
HSK: Homoserine kinase | ATP + L-Homoserine -> ADP + H+ + O-Phospho-L-homoserine | cytosol | 2.7.1.39 | bin_48_peg_3681 | -
THRS: Threonine synthase | H2O + O-Phospho-L-homoserine -> Phosphate + L-Threonine | cytosol | 4.2.3.1 | bin_48_peg_3682 | -
THRA: Threonine aldolase | L-Threonine -> Acetaldehyde + Glycine | cytosol | 4.1.2.48, 4.1.2.5 | bin_48_peg_1194 or bin_48_peg_2976 | -
SDPDS: Succinyl-diaminopimelate desuccinylase | H2O + N-Succinyl-LL-2,6-diaminoheptanedioate -> LL-2,6-Diaminoheptanedioate + Succinate | cytosol | 3.5.1.18 | bin_48_peg_1248 | -
DAPE: Diaminopimelate epimerase | LL-2,6-Diaminoheptanedioate <-> Meso-2,6-Diaminoheptanedioate | cytosol | 5.1.1.7 | bin_48_peg_2584 | -
DAPDC: Diaminopimelate decarboxylase | Meso-2,6-Diaminoheptanedioate + H+ -> CO2 + L-Lysine | cytosol | 4.1.1.20 | bin_48_peg_698 | -
THRA2: L-allo-Threonine Aldolase | L-Allo-threonine -> Acetaldehyde + Glycine | cytosol | - | bin_48_peg_1194 or bin_48_peg_2976 | -

Genes: bin_48_peg_1870, bin_48_peg_3680, bin_48_peg_698, bin_48_peg_3606, bin_48_peg_556, bin_48_peg_2584, bin_48_peg_108, bin_48_peg_3102, bin_48_peg_1040, bin_48_peg_752, bin_48_peg_3681, bin_48_peg_1248, bin_48_peg_1531, bin_48_peg_187, bin_48_peg_3260, bin_48_peg_1245, bin_48_peg_1194, bin_48_peg_2976, bin_48_peg_3682